One subsystem of Lu2019 - Genome scale metabolic model for Saccharomyces cerevisiae - yeastGEM8.5.0 (BioModels BIOMD0000001063), a genome-scale metabolic model of Saccharomyces cerevisiae: 3 reactions and 5 genes.
The model assigns no subsystems; reactions are grouped by the KEGG pathway of their KEGG reaction, so a group may be only a fragment of its pathway.

1. glutaminase
   H2O + L-glutamine => ammonium + L-glutamate  (cytoplasm)
   Genes: SNO3 or SNO2
   Evidence: PMID 3309138

2. glutamate dehydrogenase (NAD), EC 1.4.1.2
   H2O + L-glutamate + NAD => 2-oxoglutarate + ammonium + H+ + NADH  (cytoplasm)
   Genes: GDH2
   Evidence: PMID 14554197

3. glutamate dehydrogenase (NADP), EC 1.4.1.4
   2-oxoglutarate + ammonium + H+ + NADPH => H2O + L-glutamate + NADP(+)  (cytoplasm)
   Genes: GDH3 or GDH1

Subsystem: D-Glutamine and D-glutamate metabolism